Roseibacterium-elongatum (paromita98/RECONSTRUCTION-OF-GENOME-SCALE-METABOLIC-MODEL): L-tyrosine biosynthesis II
Organism: Roseicyclus elongatus
4 reactions and 2 genes.

1. L-arogenate:NADP+ oxidoreductase, EC 1.3.1.78
   NADP + Pretyrosine → CO2 + NADPH + L-Tyrosine  (cytosol)

2. Chorismate pyruvatemutase, EC 5.4.99.5
   Chorismate → Prephenate  (cytosol)
   Genes: NZ_CP004372_1_2609453_2610751

3. L-arogenate:2-oxoglutarate aminotransferase, EC 2.6.1.57
   Oxaloacetate + Pretyrosine ⇌ L-Aspartate + Prephenate  (cytosol)
   Genes: NZ_CP004372_1_1245888_1247066

4. L-arogenate:2-oxoglutarate aminotransferase, EC 2.6.1.79
   2-Oxoglutarate + Pretyrosine ⇌ L-Glutamate + Prephenate  (cytosol)

Genes: NZ_CP004372_1_2609453_2610751, NZ_CP004372_1_1245888_1247066